output_orthofinder_from_CFT073 (PaulineGHG/aucomana): ethanolamine utilization
Organism: an organism or community that the file does not name
4 reactions and 8 genes.

- ATP + acetate ⇌ ADP + acetyl phosphate in the cytosol. Acetate kinase, encoded by (EC042_3407) or (EC042_2537).
- phosphate + acetyl-CoA ⇌ acetyl phosphate + coenzyme A in the cytosol. Phosphate acetyltransferase, encoded by EC042_2538.
- ethanol + NAD+ ⇌ acetaldehyde + NADH + H+ in the cytosol. Alcohol dehydrogenase, propanol-preferring, encoded by (EC042_0393) or (EC042_3900) or (EC042_1611).
- ethanolamine → acetaldehyde + ammonium in the cytosol. Ethanolamine ammonia-lyase, encoded by (EC042_2648) or (EC042_2649).